A KEGG organism pathway
Organism: Macrococcus equi (Prokaryotes > Bacteria > Bacilli > Macrococcus)
Genes are placed on KEGG's reference pathway by orthology. The organism may not use every step.
Only part of this genome's gene assignments is listed here.

Reaction sequence 1 (genes listed for only part of it):
Step 1: alpha-D-Glucose => alpha-D-Glucose 6-phosphate. Reaction R01786 or R02189 or R09085.
Step 2: alpha-D-Glucose 6-phosphate <=> D-Fructose 6-phosphate. Reaction R13199.
Step 3: D-Fructose 6-phosphate => D-Fructose 1,6-bisphosphate. ATP + D-Fructose 6-phosphate <=> ADP + D-Fructose 1,6-bisphosphate (R00756, EC 2.7.1.11). Catalysed by 6-phosphofructokinase 1: pfkA (ACMGE4_02835).
Step 4: D-Fructose 1,6-bisphosphate <=> Glycerone phosphate + D-Glyceraldehyde 3-phosphate (R01068, EC 4.1.2.13). Catalysed by fructose-bisphosphate aldolase, class II: fdaB (ACMGE4_00270).
Step 5: Glycerone phosphate <=> D-Glyceraldehyde 3-phosphate. D-Glyceraldehyde 3-phosphate <=> Glycerone phosphate (R01015, EC 5.3.1.1). Catalysed by triosephosphate isomerase (TIM): tpiA (ACMGE4_07535).
Step 6: D-Glyceraldehyde 3-phosphate <=> 3-Phospho-D-glyceroyl phosphate. D-Glyceraldehyde 3-phosphate + Orthophosphate + NAD+ <=> 3-Phospho-D-glyceroyl phosphate + NADH + H+ (R01061, EC 1.2.1.12). Catalysed by glyceraldehyde 3-phosphate dehydrogenase (phosphorylating): gap (ACMGE4_07545).
Step 7: 3-Phospho-D-glyceroyl phosphate <=> 3-Phospho-D-glycerate. Reaction R01512.
Step 8: 3-Phospho-D-glycerate <=> 2-Phospho-D-glycerate. 2-Phospho-D-glycerate <=> 3-Phospho-D-glycerate (R01518, EC 5.4.2.12). Catalysed by 2,3-bisphosphoglycerate-independent phosphoglycerate mutase: gpmI (ACMGE4_07530).
Step 9: 2-Phospho-D-glycerate <=> Phosphoenolpyruvate. 2-Phospho-D-glycerate <=> Phosphoenolpyruvate + H2O (R00658, EC 4.2.1.11). Catalysed by enolase 1/2/3: eno (ACMGE4_07525).
Step 10: Phosphoenolpyruvate => Pyruvate. ATP + Pyruvate <=> ADP + Phosphoenolpyruvate (R00200, EC 2.7.1.40). Catalysed by pyruvate kinase: pyk (ACMGE4_02840).

Reaction sequence 2:
Step 1: D-Ribulose 5-phosphate + Formaldehyde <=> D-arabino-Hex-3-ulose 6-phosphate (R05338, EC 4.1.2.43). Catalysed by 3-hexulose-6-phosphate synthase: hxlA (ACMGE4_10880).
Step 2: D-arabino-Hex-3-ulose 6-phosphate <=> D-Fructose 6-phosphate (R05339, EC 5.3.1.27). Catalysed by 6-phospho-3-hexuloisomerase: hxlB (ACMGE4_10885).
Step 3: D-Fructose 6-phosphate => D-Fructose 1,6-bisphosphate. Reaction R00756 (pfkA), as in step 3 of reaction sequence 1.
Step 4: D-Fructose 1,6-bisphosphate <=> D-Glyceraldehyde 3-phosphate. Reaction R01068 (fdaB), as in step 4 of reaction sequence 1.

Reaction sequence 3 (genes listed for only part of it):
Step 1: 2-Oxoglutarate + Enzyme N6-(lipoyl)lysine => [Dihydrolipoyllysine-residue succinyltransferase] S-succinyldihydrolipoyllysine. Reaction R00621 then R03316 or R01700.
Step 2: [Dihydrolipoyllysine-residue succinyltransferase] S-succinyldihydrolipoyllysine => Succinyl-CoA + Enzyme N6-(dihydrolipoyl)lysine. Succinyl-CoA + Enzyme N6-(dihydrolipoyl)lysine <=> CoA + [Dihydrolipoyllysine-residue succinyltransferase] S-succinyldihydrolipoyllysine (R02570, EC 2.3.1.61). Catalysed by 2-oxoglutarate dehydrogenase E2 component (dihydrolipoamide succinyltransferase): odhB (ACMGE4_04630).
Step 3: Enzyme N6-(dihydrolipoyl)lysine => Enzyme N6-(lipoyl)lysine. Enzyme N6-(dihydrolipoyl)lysine + NAD+ <=> Enzyme N6-(lipoyl)lysine + NADH + H+ (R07618, EC 1.8.1.4). Catalysed by dihydrolipoyl dehydrogenase: lpdA (ACMGE4_06510).
Step 4: Succinyl-CoA <=> Succinate. ATP + Succinate + CoA <=> ADP + Orthophosphate + Succinyl-CoA (R00405, EC 6.2.1.5). Catalysed by succinyl-CoA synthetase alpha subunit: sucD (ACMGE4_05565); succinyl-CoA synthetase beta subunit: sucC (ACMGE4_05570).
Step 5: Succinate <=> Fumarate. Quinone + Succinate <=> Hydroquinone + Fumarate (R02164, EC 1.3.5.1). Catalysed by succinate dehydrogenase flavoprotein subunit: sdhA (ACMGE4_03110); succinate dehydrogenase iron-sulfur subunit: sdhB (ACMGE4_03115); succinate dehydrogenase cytochrome b subunit: ACMGE4_03105.
Step 6: Fumarate <=> (S)-Malate. (S)-Malate <=> Fumarate + H2O (R01082, EC 4.2.1.2). Catalysed by fumarate hydratase, class II: fumC (ACMGE4_01650).
Step 7: (S)-Malate <=> Oxaloacetate. (S)-Malate + NAD+ <=> Oxaloacetate + NADH + H+ (R00342, EC 1.1.1.37). Catalysed by malate dehydrogenase: mdh (ACMGE4_02860).

Reaction sequence 4 (genes listed for only part of it):
Step 1: D-Fructose 6-phosphate + D-Glyceraldehyde 3-phosphate <=> D-Erythrose 4-phosphate + D-Xylulose 5-phosphate (R01067, EC 2.2.1.1). Catalysed by transketolase: tkt (ACMGE4_05015).
Step 2: D-Erythrose 4-phosphate + D-Fructose 6-phosphate <=> Sedoheptulose 7-phosphate + D-Glyceraldehyde 3-phosphate. Reaction R08575.
Step 3: Sedoheptulose 7-phosphate + D-Glyceraldehyde 3-phosphate <=> D-Ribose 5-phosphate + D-Xylulose 5-phosphate (R01641, EC 2.2.1.1). Catalysed by transketolase: tkt.
Step 4: D-Xylulose 5-phosphate <=> D-Ribulose 5-phosphate. Reaction R01529.
Step 5: D-Ribulose 5-phosphate <=> D-Ribose 5-phosphate. D-Ribose 5-phosphate <=> D-Ribulose 5-phosphate (R01056, EC 5.3.1.6). Catalysed by ribose 5-phosphate isomerase B: rpiB (ACMGE4_00325).

Reaction sequence 5:
Step 1: L-Serine => O-Acetyl-L-serine. L-Serine + Acetyl-CoA <=> O-Acetyl-L-serine + CoA (R00586, EC 2.3.1.30). Catalysed by serine O-acetyltransferase: cysE (ACMGE4_11875).
Step 2: O-Acetyl-L-serine + Hydrogen sulfide => L-Cysteine. O-Acetyl-L-serine + Hydrogen sulfide <=> L-Cysteine + Acetate (R00897, EC 2.5.1.47). Catalysed by cysteine synthase: cysK (ACMGE4_11710).

Reaction sequence 6 (genes listed for only part of it):
Step 1: Oxaloacetate + Acetyl-CoA <=> Citrate. Reaction R00351.
Step 2: Citrate => Isocitrate. Citrate <=> cis-Aconitate + H2O (R01325, EC 4.2.1.3). Catalysed by aconitate hydratase A / 2-methylisocitrate dehydratase: acnA (ACMGE4_04950). Then: Isocitrate <=> cis-Aconitate + H2O (R01900, EC 4.2.1.3). Catalysed by aconitate hydratase A / 2-methylisocitrate dehydratase: acnA. Alternatively: Citrate <=> Isocitrate (R01324, EC 4.2.1.3). Catalysed by aconitate hydratase A / 2-methylisocitrate dehydratase: acnA.
Step 3: Isocitrate => 2-Oxoglutarate. Isocitrate + NADP+ <=> Oxalosuccinate + NADPH + H+ (R01899, EC 1.1.1.42). Catalysed by isocitrate dehydrogenase: icd (ACMGE4_02855). Then: Oxalosuccinate <=> 2-Oxoglutarate + CO2 (R00268, EC 1.1.1.42). Catalysed by isocitrate dehydrogenase: icd. Alternatively: Isocitrate + NADP+ <=> 2-Oxoglutarate + CO2 + NADPH + H+ (R00267, EC 1.1.1.42). Catalysed by isocitrate dehydrogenase: icd.

Reaction sequence 7 (genes listed for only part of it):
Step 1: CO2 + D-Ribulose 1,5-bisphosphate => 3-Phospho-D-glycerate. Reaction R00024.
Step 2: 3-Phospho-D-glycerate <=> 3-Phospho-D-glyceroyl phosphate. Reaction R01512.
Step 3: 3-Phospho-D-glyceroyl phosphate <=> D-Glyceraldehyde 3-phosphate. Reaction R01061 (gap), as in step 6 of reaction sequence 1.
Step 4: D-Glyceraldehyde 3-phosphate <=> Glycerone phosphate. Reaction R01015 (tpiA), as in step 5 of reaction sequence 1.
Step 5: D-Glyceraldehyde 3-phosphate + Glycerone phosphate <=> D-Fructose 1,6-bisphosphate. Reaction R01068 (fdaB), as in step 4 of reaction sequence 1.
Step 6: D-Fructose 1,6-bisphosphate => D-Fructose 6-phosphate. D-Fructose 1,6-bisphosphate + H2O <=> D-Fructose 6-phosphate + Orthophosphate (R00762, EC 3.1.3.11). Catalysed by fructose-1,6-bisphosphatase II: glpX (ACMGE4_00285).
Step 7: D-Fructose 6-phosphate + D-Glyceraldehyde 3-phosphate <=> D-Erythrose 4-phosphate + D-Xylulose 5-phosphate. Reaction R01067 (tkt), as in step 1 of reaction sequence 4.
Step 8: D-Erythrose 4-phosphate + Glycerone phosphate => Sedoheptulose 1,7-bisphosphate. Sedoheptulose 1,7-bisphosphate <=> Glycerone phosphate + D-Erythrose 4-phosphate (R01829, EC 4.1.2.13). Catalysed by fructose-bisphosphate aldolase, class II: fdaB.
Step 9: From the product of step 7: D-Erythrose 4-phosphate + D-Fructose 6-phosphate <=> Sedoheptulose 7-phosphate + D-Glyceraldehyde 3-phosphate. Reaction R08575.
Step 10: From the product of step 8: Sedoheptulose 1,7-bisphosphate => Sedoheptulose 7-phosphate. Reaction R01845.
Step 11: Sedoheptulose 7-phosphate + D-Glyceraldehyde 3-phosphate <=> D-Ribose 5-phosphate + D-Xylulose 5-phosphate. Reaction R01641 (tkt), as in step 3 of reaction sequence 4.
Step 12: D-Ribose 5-phosphate <=> D-Ribulose 5-phosphate. Reaction R01056 (rpiB), as in step 5 of reaction sequence 4.
Step 13: From the product of step 11: D-Xylulose 5-phosphate <=> D-Ribulose 5-phosphate. Reaction R01529.
Step 14: D-Ribulose 5-phosphate => D-Ribulose 1,5-bisphosphate. Reaction R01523.

Reaction sequence 8 (genes listed for only part of it):
Step 1: beta-D-Glucose 6-phosphate => D-Glucono-1,5-lactone 6-phosphate. beta-D-Glucose 6-phosphate + NADP+ <=> D-Glucono-1,5-lactone 6-phosphate + NADPH + H+ (R02736, EC 1.1.1.363, 1.1.1.49). Catalysed by glucose-6-phosphate 1-dehydrogenase: zwf (ACMGE4_04130). Alternatively: beta-D-Glucose 6-phosphate + NAD+ <=> D-Glucono-1,5-lactone 6-phosphate + NADH + H+ (R10907, EC 1.1.1.363). Catalysed by glucose-6-phosphate 1-dehydrogenase: zwf.
Step 2: D-Glucono-1,5-lactone 6-phosphate => 6-Phospho-D-gluconate. Reaction R02035.
Step 3: 6-Phospho-D-gluconate => D-Ribulose 5-phosphate. 6-Phospho-D-gluconate + NADP+ <=> D-Ribulose 5-phosphate + CO2 + NADPH + H+ (R01528, EC 1.1.1.44). Catalysed by 6-phosphogluconate dehydrogenase: gndA (ACMGE4_04110). Alternatively: 6-Phospho-D-gluconate + NAD+ <=> D-Ribulose 5-phosphate + CO2 + NADH + H+ (R10221, EC 1.1.1.343). Catalysed by 6-phosphogluconate dehydrogenase: gndA.
Step 4: D-Ribulose 5-phosphate <=> D-Xylulose 5-phosphate. Reaction R01529.
Step 5: From the product of step 3: D-Ribulose 5-phosphate <=> D-Ribose 5-phosphate. Reaction R01056 (rpiB), as in step 5 of reaction sequence 4.
Step 6: D-Ribose 5-phosphate + D-Xylulose 5-phosphate <=> Sedoheptulose 7-phosphate + D-Glyceraldehyde 3-phosphate. Reaction R01641 (tkt), as in step 3 of reaction sequence 4.
Step 7: Sedoheptulose 7-phosphate + D-Glyceraldehyde 3-phosphate <=> D-Erythrose 4-phosphate + D-Fructose 6-phosphate. Reaction R08575.
Step 8: D-Erythrose 4-phosphate + D-Xylulose 5-phosphate <=> D-Fructose 6-phosphate + D-Glyceraldehyde 3-phosphate. Reaction R01067 (tkt), as in step 1 of reaction sequence 4.
Step 9: D-Fructose 6-phosphate <=> alpha-D-Glucose 6-phosphate. Reaction R13199.
Step 10: alpha-D-Glucose 6-phosphate => beta-D-Glucose 6-phosphate. Reaction R02739.

Reaction sequence 9:
Step 1: Glycine + Lipoylprotein <=> [Protein]-S8-aminomethyldihydrolipoyllysine + CO2 (R03425, EC 1.4.4.2). Catalysed by glycine cleavage system P protein (glycine dehydrogenase) subunit 1: gcvPA (ACMGE4_03895).
Step 2: [Protein]-S8-aminomethyldihydrolipoyllysine + Tetrahydrofolate <=> Dihydrolipoylprotein + 5,10-Methylenetetrahydrofolate + Ammonia (R04125, EC 2.1.2.10). Catalysed by glycine cleavage system T protein (aminomethyltransferase): gcvT (ACMGE4_03890).
Step 3: Dihydrolipoylprotein => Lipoylprotein. Dihydrolipoylprotein + NAD+ <=> Lipoylprotein + NADH + H+ (R03815, EC 1.8.1.4). Catalysed by dihydrolipoyl dehydrogenase: lpdA.
Step 4: From the substrate of step 2: Glycine + Tetrahydrofolate => Ammonia + 5,10-Methylenetetrahydrofolate. Glycine + Tetrahydrofolate + NAD+ <=> 5,10-Methylenetetrahydrofolate + Ammonia + CO2 + NADH + H+ (R01221, EC 1.4.1.27). Catalysed by glycine cleavage system P protein (glycine dehydrogenase) subunit 1: gcvPA; dihydrolipoyl dehydrogenase: lpdA; glycine cleavage system T protein (aminomethyltransferase): gcvT; glycine cleavage system H protein: gcvH (ACMGE4_07465).

Further reactions:
* Acetyl-CoA => Malonyl-CoA. ATP + Acetyl-CoA + HCO3- <=> ADP + Orthophosphate + Malonyl-CoA (R00742, EC 6.4.1.2). Catalysed by acetyl-CoA carboxylase, biotin carboxylase subunit: accC (ACMGE4_02030), accC (ACMGE4_03935); acetyl-CoA carboxylase carboxyl transferase subunit beta: accD (ACMGE4_02825).
* Pyruvate => Phosphoenolpyruvate. ATP + Pyruvate + Orthophosphate <=> AMP + Phosphoenolpyruvate + Diphosphate (R00206, EC 2.7.9.1). Catalysed by pyruvate, orthophosphate dikinase: ppdK (ACMGE4_09235).
* Glycine => L-Serine. 5,10-Methylenetetrahydrofolate + Glycine + H2O <=> Tetrahydrofolate + L-Serine (R00945, EC 2.1.2.1). Catalysed by glycine hydroxymethyltransferase: glyA (ACMGE4_00335).
* Acetyl phosphate <=> Acetyl-CoA. Acetyl-CoA + Orthophosphate <=> CoA + Acetyl phosphate (R00230, EC 2.3.1.8). Catalysed by phosphate acetyltransferase: pta (ACMGE4_12135).
* Acetate => Acetyl-CoA. ATP + Acetate + CoA <=> AMP + Diphosphate + Acetyl-CoA (R00235, EC 6.2.1.1). Catalysed by acetyl-CoA synthetase: acsA (ACMGE4_02590).
* 10-Formyltetrahydrofolate => 5,10-Methenyltetrahydrofolate. 5,10-Methenyltetrahydrofolate + H2O <=> 10-Formyltetrahydrofolate + H+ (R01655, EC 3.5.4.9). Catalysed by methylenetetrahydrofolate dehydrogenase (NADP+) / methenyltetrahydrofolate cyclohydrolase: folD (ACMGE4_06670).
* 5,10-Methenyltetrahydrofolate => 5,10-Methylenetetrahydrofolate. 5,10-Methylenetetrahydrofolate + NADP+ <=> 5,10-Methenyltetrahydrofolate + NADPH (R01220, EC 1.5.1.5). Catalysed by methylenetetrahydrofolate dehydrogenase (NADP+) / methenyltetrahydrofolate cyclohydrolase: folD.
* Oxaloacetate => Phosphoenolpyruvate. ATP + Oxaloacetate <=> ADP + Phosphoenolpyruvate + CO2 (R00341, EC 4.1.1.49). Catalysed by phosphoenolpyruvate carboxykinase (ATP): pckA (ACMGE4_01970).
* (Z)-But-2-ene-1,2,3-tricarboxylate <=> (2S,3R)-3-Hydroxybutane-1,2,3-tricarboxylate. (2S,3R)-3-Hydroxybutane-1,2,3-tricarboxylate <=> (Z)-But-2-ene-1,2,3-tricarboxylate + H2O (R04425, EC 4.2.1.99). Catalysed by aconitate hydratase A / 2-methylisocitrate dehydratase: acnA.
* Pyruvate => Acetyl-CoA. Pyruvate + CoA + NAD+ <=> Acetyl-CoA + CO2 + NADH + H+ (R00209, EC 1.2.1.104). Catalysed by pyruvate dehydrogenase E1 component subunit alpha: pdhA (ACMGE4_06525); dihydrolipoyl dehydrogenase: lpdA; pyruvate dehydrogenase E2 component (dihydrolipoyllysine-residue acetyltransferase): ACMGE4_06515.
* 2-Oxoglutarate => Succinyl-CoA. 2-Oxoglutarate + CoA + NAD+ <=> Succinyl-CoA + CO2 + NADH + H+ (R08549, EC 1.2.1.105). Catalysed by dihydrolipoyl dehydrogenase: lpdA; 2-oxoglutarate dehydrogenase E2 component (dihydrolipoamide succinyltransferase): odhB.
* Formate => CO2. Formate + NAD+ <=> H+ + CO2 + NADH (R00519, EC 1.17.1.9). Catalysed by formate dehydrogenase major subunit: fdhF (ACMGE4_09435).
* D-Gluconic acid => 6-Phospho-D-gluconate. ATP + D-Gluconic acid <=> ADP + 6-Phospho-D-gluconate (R01737, EC 2.7.1.12). Catalysed by gluconokinase: gntK (ACMGE4_08225).
* Formaldehyde => Formate. S-(Hydroxymethyl)glutathione + NAD+ <=> S-Formylglutathione + NADH + H+ (R06983, EC 1.1.1.284). Catalysed by S-(hydroxymethyl)glutathione dehydrogenase / alcohol dehydrogenase: ACMGE4_10870.
* Formamide => Formate + Ammonia. Formamide + H2O <=> Formate + Ammonia (R00524, EC 3.5.1.49). Catalysed by formamidase: fmdA (ACMGE4_02070).

The pathway described above: Carbon metabolism - Macrococcus equi
KEGG pathway maeq01200
Class: Pathway map

Modules complete in this genome:
* Cysteine biosynthesis, serine => cysteine (M00021)
* Formaldehyde assimilation, ribulose monophosphate pathway (M00345)
* Citrate cycle, first carbon oxidation, oxaloacetate => 2-oxoglutarate (M00010)
* Citrate cycle, second carbon oxidation, 2-oxoglutarate => oxaloacetate (M00011)
* Glycolysis, core module involving three-carbon compounds (M00002)
* Glycolysis (Embden-Meyerhof pathway), glucose => pyruvate (M00001)
* Pentose phosphate pathway, non-oxidative phase, fructose-6P => ribose-5P (M00007)
* Phosphate acetyltransferase-acetate kinase pathway, acetyl-CoA => acetate (M00579)
